Path2Models BMID000000141924: Reactions with no subsystem (part 6 of 6)
Organism: Salmonella paratyphi C (strain RKS4594)
889 reactions and 582 genes.

732. MNXR35070_i, EC 3.4.17.14
   D-alanine zwitterion + UDP-N-acetylmuramoyl-L-alanyl-γ-D-glutamyl-L-lysyl-D-alanine <=> UDP-N-acetylmuramoyl-L-alanyl-gamma-D-glutamyl-L-lysyl-D-alanyl-D-alanine(3-) + H2O  (intracellular)
   Genes: MetaCyc_GH9O_1039_MONOMER or MetaCyc_GH9O_4106_MONOMER

733. MNXR26369_i, EC 6.3.2.10
   H(+) + UDP-N-acetylmuramoyl-L-alanyl-gamma-D-glutamyl-L-lysyl-D-alanyl-D-alanine(3-) + ADP + phosphate <=> ATP + D-alanyl-D-alanine + UDP-N-acetylmuramoyl-L-alanyl-D-gamma-glutamyl-L-lysine(3-)  (intracellular)
   Genes: MetaCyc_GH9O_157_MONOMER

734. MNXR21182_i
   4 H2O + 2 a peptidoglycan dimer (mycobacteria) <=> H(+) + a peptidoglycan with D,D cross-links (mycobacteria) + 4 D-alanine zwitterion + ω, mono-trans,octa-cis-decaprenyl diphosphate  (intracellular)

735. MNXR21372_i, EC 2.4.1.-
   H(+) + ω, mono-trans,octa-cis-decaprenyl diphosphate + a peptidoglycan dimer (mycobacteria) <=> 2 N-acetylglucosamine--N-acetylmuramyl-(pentapeptide) pyrophosphoryl-decaprenol  (intracellular)

736. MNXR21181_i
   4 H2O + 2 a peptidoglycan dimer (mycobacteria) <=> H(+) + a peptidoglycan with L,D cross-links (mycobacteria) + 4 D-alanine zwitterion + ω, mono-trans,octa-cis-decaprenyl diphosphate  (intracellular)

737. MNXR26737_i, EC 3.4.17.13
   H2O + L-alanyl-gamma-D-glutamyl-meso-diaminopimelate-D-alanine <=> L-alanyl-gamma-D-glutamyl-meso-diaminopimelate + D-alanine zwitterion  (intracellular)
   Genes: MetaCyc_GH9O_1417_MONOMER

738. MNXR26670_i
   L-alanyl-D-glutamate + meso-2,6-diaminopimelic acid dizwitterion <=> L-alanyl-gamma-D-glutamyl-meso-diaminopimelate + H2O  (intracellular)
   Genes: MetaCyc_GH9O_1576_MONOMER

739. MNXR63920_i, EC 2.4.1.129
   H(+) + a peptidoglycan dimer (meso-diaminopimelate containing) + Undecaprenyl diphosphate <=> 2 N-acetylmuramoyl-L-alanyl-D-glutamyl-meso-2,6-diaminopimelyl-D-alanyl-D-alanine-diphosphoundecaprenyl-N-acetylglucosamine  (intracellular)
   Genes: MetaCyc_GH9O_4134_MONOMER

740. MNXR61525_i, EC 2.4.1.129
   undecaprenyldiphosphonato-N-acetyl-(N-acetylglucosaminyl)muramoyl-L-alanyl-gamma-D-glutamyl-L-lysyl-D-alanyl-D-alanine + peptidoglycan <=> peptidoglycan + Undecaprenyl diphosphate  (intracellular)
   Genes: MetaCyc_GH9O_4335_MONOMER

741. MNXR61879_i, EC 2.3.1.109
   H(+) + CoA + N(2)-(3-carboxylatopropionyl)-L-arginine(1-) <=> L-argininium(1+) + succinyl-CoA  (intracellular)
   Genes: MetaCyc_GH9O_2036_MONOMER

742. MNXR64188_i, EC 6.2.1.4
   H(+) + CoA + succinate(2-) + GTP <=> GDP(2-) + phosphate + succinyl-CoA  (intracellular)
   Genes: MetaCyc_GH9O_2790_MONOMER or MetaCyc_GH9O_2791_MONOMER

743. MNXR61980_i, EC 2.3.1.46
   CoA + O-succinyl-L-homoserinate(1-) <=> L-homoserine zwitterion + succinyl-CoA  (intracellular)
   Genes: MetaCyc_GH9O_5164_MONOMER

744. MNXR63343_i, EC 2.3.1.109
   H(+) + N(2)-succinyl-L-ornithinate(1-) + CoA <=> L-ornithinium(1+) + succinyl-CoA  (intracellular)
   Genes: MetaCyc_GH9O_2036_MONOMER

745. MNXR64196_i, EC 2.3.1.117
   H2O + (S)-2,3,4,5-tetrahydrodipicolinate(2-) + succinyl-CoA <=> CoA + L-2-succinylamino-6-oxoheptanedioate(3-)  (intracellular)
   Genes: MetaCyc_GH9O_271_MONOMER

746. MNXR55552_i, EC 2.7.6.5
   H(+) + guanosine 3',5'-bis(diphosphate) + AMP <=> ATP + GDP(2-)  (intracellular)
   Genes: MetaCyc_GH9O_3668_MONOMER or MetaCyc_GH9O_4632_MONOMER

747. MNXR63988_i, EC 1.17.4.-
   H2O + dGDP + an oxidized NrdH glutaredoxin-like protein <=> GDP(2-) + a reduced NrdH glutaredoxin-like protein  (intracellular)

748. MNXR63987_i, EC 1.17.4.-
   H2O + dADP + an oxidized NrdH glutaredoxin-like protein <=> ADP + a reduced NrdH glutaredoxin-like protein  (intracellular)

749. MNXR62119_i, EC 1.17.4.-
   CDP + an oxidized NrdH glutaredoxin-like protein <=> H2O + dCDP + a reduced NrdH glutaredoxin-like protein  (intracellular)

750. MNXR63986_i, EC 1.17.4.-
   UDP + a reduced NrdH glutaredoxin-like protein <=> H2O + dUDP + an oxidized NrdH glutaredoxin-like protein  (intracellular)

751. Itaconate:CoA ligase (GDP-forming), EC 6.2.1.4
   H(+) + CoA + itaconate(2-) + GTP <=> itaconyl-CoA(5-) + GDP(2-) + phosphate  (intracellular)
   Genes: MetaCyc_GH9O_2790_MONOMER or MetaCyc_GH9O_2791_MONOMER
   KEGG R02405

752. MNXR22800_i
   2 a biotinylated [BCCP monomer] <=> a biotinylated [BCCP dimer]  (intracellular)

753. MNXR61965_i, EC 5.3.1.12
   keto-D-fructuronate <=> D-glucuronate  (intracellular)
   Genes: MetaCyc_GH9O_3907_MONOMER

754. ATP:3'-dephospho-CoA 5-triphosphoribosyltransferase, EC 2.7.8.25
   adenine + 2'-(5''-triphosphoribosyl)-3'-dephospho-CoA <=> ATP + 3'-dephospho-CoA(2-)  (intracellular)
   Genes: MetaCyc_GH9O_2934_MONOMER
   KEGG R09675

755. MNXR24137_i, EC 3.2.2.27
   uracil + an AP(apurinic or apyrimidinic) site created by glycosylic bond cleavage <=> a DNA with uracil  (intracellular)
   Genes: MetaCyc_GH9O_327_MONOMER

756. MNXR62752_i, EC 2.3.1.200
   a [lipoyl-carrier protein] N6-lipoyl-L-lysine + glycine cleavage system lipoyl carrier <=> a [glycine-cleavage complex H protein] N6-lipoyl-L-lysine + lipoylprotein  (intracellular)

757. MNXR20243_i, EC 2.5.1.-
   O-phosphonato-L-homoserine(2-) + L-cysteine zwitterion <=> L-cystathionine dizwitterion + phosphate  (intracellular)
   Genes: MetaCyc_GH9O_5071_MONOMER

758. MNXR57496_i, EC 1.11.1.11
   H(+) + ascorbate + L-dehydroascorbate <=> 2 Ascorbate radical  (intracellular)

759. MNXR56782_i, EC 1.11.1.11
   2 H2O + 2 Ascorbate radical <=> 2 H(+) + 2 ascorbate + hydrogen peroxide  (intracellular)

760. MNXR22154_i, EC 1.11.1.11
   H(+) + 2 ascorbate + hydrogen peroxide <=> ascorbate + 2 H2O + L-dehydroascorbate  (intracellular)

761. MNXR22392_i
   H(+) + H2O + L-dehydroascorbate <=> dehydroascorbate (bicyclic form)  (intracellular)

762. MNXR22397_i
   3 H(+) + cyclic-2,3-O-oxalyl-L-threonate <=> dehydroascorbate (bicyclic form)  (intracellular)

763. MNXR22393_i
   3 H(+) + L-threonate + oxalate(2-) <=> hydrogen peroxide + dehydroascorbate (bicyclic form)  (intracellular)

764. MNXR22391_i
   H(+) + 2,3-diketogulonate <=> dehydroascorbate (bicyclic form)  (intracellular)

765. citrate hydroxymutase, EC 4.2.1.3
   isocitrate(3-) <=> citrate  (intracellular)
   Genes: SPC_0170 or SPC_2019
   KEGG R01324

766. 3-isopropylmalate dehydratase, EC 4.2.1.33
   (2S)-2-isopropylmalate(2-) <=> (2R,3S)-3-isopropylmalate(2-)  (intracellular)
   Genes: SPC_0120 or SPC_0340 or SPC_0119 or SPC_0341 or MetaCyc_GH9O_139_MONOMER or MetaCyc_GH9O_140_MONOMER or MetaCyc_GH9O_3264_MONOMER
   KEGG R10170

767. MNXR20574_i, EC 2.7.1.60
   H(+) + ADP + an N-acyl-D-mannosamine 6-phosphate <=> ATP + an N-acyl-D-mannosamine  (intracellular)
   Genes: MetaCyc_GH9O_4150_MONOMER

768. MNXR20028_i, EC 4.2.99.18
   a 3'-terminal unsaturated sugar + a 5'-phosphopolynucleotide <=> a DNA containing abasic site  (intracellular)
   Genes: MetaCyc_GH9O_1864_MONOMER

769. MNXR61737_i, EC 3.2.2.17
   a DNA containing pyrimidine dimer + H2O <=> a DNA containing abasic site  (intracellular)
   Genes: MetaCyc_GH9O_5147_MONOMER

770. MNXR63865_i, EC 3.4.23.51
   a C terminal 32 aminoacid peptide + a large subunit of hydrogenase 3 <=> a precursor of large subunit of hydrogenase 3 + H2O  (intracellular)
   Genes: MetaCyc_GH9O_3530_MONOMER

771. MNXR19648_i, EC 3.1.21.2
   an AP(apurinic or apyrimidinic) site created by glycosylic bond cleavage <=> AP site removed from DNA  (intracellular)
   Genes: MetaCyc_GH9O_803_MONOMER

772. MNXR61929_i, EC 4.1.99.3
   cyclobutadipyrimidine <=> DNA-Adjacent-Pyrimidines  (intracellular)
   Genes: MetaCyc_GH9O_2822_MONOMER

773. MNXR58022_i, EC 3.1.3.25
   H2O + 1D-myo-inositol 6-phosphate(2-) <=> myo-inositol + phosphate  (intracellular)
   Genes: MetaCyc_GH9O_2429_MONOMER

774. MNXR62244_i, EC 3.1.3.25
   myo-inositol + phosphate <=> 1D-myo-inositol (5)-monophosphate + H2O  (intracellular)
   Genes: MetaCyc_GH9O_2429_MONOMER

775. MNXR37344_i, EC 3.1.3.25
   H2O + myo-inositol monophosphate <=> myo-inositol + phosphate  (intracellular)
   Genes: MetaCyc_GH9O_2429_MONOMER

776. MNXR63326_i
   H2O + 1D-myo-inositol (2) monophosphate <=> myo-inositol + phosphate  (intracellular)

777. MNXR24194_i, EC 5.99.1.-
   a DNA segment <=> a DNA segment in reverse orientation  (intracellular)
   Genes: MetaCyc_GH9O_3509_MONOMER

778. MNXR24139_i, EC 3.2.2.23
   an AP(apurinic or apyrimidinic) site created by glycosylic bond cleavage <=> a damaged DNA (purine or pyrimidine)  (intracellular)
   Genes: MetaCyc_GH9O_4614_MONOMER

779. D-arabinose-5-phosphate aldose-ketose-isomerase, EC 5.3.1.13
   D-arabinose 5-phosphate <=> D-ribulose 5-phosphate(2-)  (intracellular)
   Genes: MetaCyc_GH9O_3520_MONOMER or MetaCyc_GH9O_4123_MONOMER
   KEGG R01530

780. MNXR4586_i, EC 2.7.1.16, 2.7.1.47
   H(+) + D-ribulose 5-phosphate(2-) + ADP <=> ATP + D-ribulose  (intracellular)

781. MNXR61924_i, EC 5.3.1.3
   D-lyxose <=> D-ribulose  (intracellular)
   Genes: MetaCyc_GH9O_3695_MONOMER

782. MNXR9565_i, EC 1.14.11.34
   H(+) + H2O + guanidine + (S)-1-pyrroline-5-carboxylate <=> H(+) + N(omega)-hydroxyarginine  (intracellular)

783. MNXR62122_i, EC 2.7.1.16
   H(+) + L-xylulose 5-phosphate(2-) + ADP <=> L(or D)-ribulose + ATP  (intracellular)
   Genes: MetaCyc_GH9O_129_MONOMER

784. MNXR5448_i, EC 2.7.1.16
   H(+) + ADP + L-ribulose 5-phosphate(2-) <=> ATP + L-ribulose  (intracellular)

785. MNXR5440_i, EC 5.3.1.4
   L-ribulose <=> L-arabinopyranose  (intracellular)
   Genes: MetaCyc_GH9O_128_MONOMER

786. MNXR24217_i, EC 3.2.1.-
   a peptidoglycan polymer <=> a peptidoglycan polymer with GlcNAc end + a peptidoglycan polymer with 1,6-anhydromuropeptide end  (intracellular)
   Genes: MetaCyc_GH9O_3346_MONOMER or MetaCyc_GH9O_3511_MONOMER or MetaCyc_GH9O_3710_MONOMER or MetaCyc_GH9O_5749_MONOMER

787. MNXR20038_i, EC 5.3.4.1
   a protein with correct disulfide bonds <=> a protein with incorrect disulfide bonds  (intracellular)
   Genes: MetaCyc_GH9O_2948_MONOMER or MetaCyc_GH9O_4946_MONOMER

788. MNXR56429_i, EC 3.1.3.3
   H(+) + serine zwitterion + phosphate <=> H(+) + O-phosphonatooxyserine(2-) + H2O  (intracellular)
   Genes: MetaCyc_GH9O_5745_MONOMER

789. MNXR61895_i, EC 4.2.1.-
   H2O + crotonobetainyl-CoA <=> L-carnitinyl-CoA  (intracellular)
   Genes: MetaCyc_GH9O_85_MONOMER

790. MNXR62778_i
   H(+) + H2O + N-methylmyosmine <=> H(+) + pseudooxynicotine  (intracellular)

791. MNXR48354_i, EC 5.4.99.12
   a tRNA pseudouridine38-40 <=> a tRNA uridine38-40  (intracellular)
   Genes: MetaCyc_GH9O_120_MONOMER or MetaCyc_GH9O_600_MONOMER or MetaCyc_GH9O_3633_MONOMER or MetaCyc_GH9O_3677_MONOMER or MetaCyc_GH9O_4086_MONOMER

792. MNXR61487_i, EC 2.1.1.63
   a DNA containing 6-O-methylguanine + peptidyl-cysteine <=> DNA (without 6-O-methylguanine) + a protein-S-methyl-L-cysteine  (intracellular)
   Genes: MetaCyc_GH9O_1600_MONOMER

793. MNXR21353_i
   H2O + benzyl benzoate <=> H(+) + benzoate + benzyl alcohol  (intracellular)

794. MNXR9766_i, EC 3.1.2.23
   H2O + benzoyl-CoA <=> H(+) + CoA + benzoate  (intracellular)

795. benzoyl-CoA:benzyl alcohol O-benzoyltransferase, EC 2.3.1.196
   CoA + benzyl benzoate <=> benzoyl-CoA + benzyl alcohol  (intracellular)
   KEGG R09528

796. MNXR8754_i, EC 5.1.3.3, 5.1.3.-
   beta-D-galactose <=> alpha-D-galactose  (intracellular)
   Genes: MetaCyc_GH9O_2745_MONOMER

797. MNXR20373_i, EC 2.7.1.6
   H(+) + alpha-D-galactose 1-phosphate(2-) + ADP <=> ATP + alpha-D-galactose  (intracellular)
   Genes: MetaCyc_GH9O_2744_MONOMER

798. MNXR21524_i, EC 3.2.1.22
   stachyose + H2O <=> alpha-D-galactose + raffinose  (intracellular)
   Genes: MetaCyc_GH9O_5289_MONOMER

799. MNXR62547_i, EC 3.2.1.22
   A + alpha-D-galactose <=> H2O + alpha-D-galactoside  (intracellular)
   Genes: MetaCyc_GH9O_5289_MONOMER

800. MNXR20123_i, EC 3.2.1.22
   H2O + beta-melibiose <=> beta-D-glucose + alpha-D-galactose  (intracellular)
   Genes: MetaCyc_GH9O_5289_MONOMER

801. MNXR24841_i, EC 3.2.1.93
   H2O + alpha,alpha-trehalose 6-phosphate(2-) <=> beta-D-glucose + beta-D-glucose 6-phosphate(2-)  (intracellular)
   Genes: MetaCyc_GH9O_5594_MONOMER

802. MNXR22119_i, EC 3.2.1.177
   beta-D-glucose + alpha-D-xylose <=> isoprimeverose + H2O  (intracellular)
   Genes: MetaCyc_GH9O_4640_MONOMER

803. MNXR6513_i, EC 3.2.1.-, 3.2.1.22
   H2O + raffinose <=> sucrose + alpha-D-galactose  (intracellular)
   Genes: MetaCyc_GH9O_5289_MONOMER

804. Sugar-phosphate phosphohydrolase, EC 3.1.3.23
   H2O + sugar phosphate <=> sucrose + phosphate  (intracellular)
   Genes: MetaCyc_GH9O_4759_MONOMER or MetaCyc_GH9O_4905_MONOMER
   KEGG R00804

805. MNXR62091_i
   2 H(+) + (E)-cinnamoyl-CoA(4-) <=> 3-phenylpropionyl-CoA  (intracellular)

806. D-glycero-beta-D-manno-heptose-7-phosphate aldose-ketose-isomerase, EC 5.3.1.28
   sedoheptulose 7-phosphate(2-) <=> D-glycero-D-manno-heptose 7-phosphate  (intracellular)
   Genes: MetaCyc_GH9O_3285_MONOMER
   KEGG R09768

807. MNXR58824_i, EC 2.7.1.167
   H(+) + D-glycero-beta-D-manno-heptose 1,7-bisphosphate + ADP <=> D-glycero-D-manno-heptose 7-phosphate + ATP  (intracellular)
   Genes: MetaCyc_GH9O_3985_MONOMER

808. MNXR63873_i, EC 2.7.7.-
   single-stranded DNA <=> a short RNA Segment  (intracellular)
   Genes: MetaCyc_GH9O_3996_MONOMER

809. MNXR62102_i, EC 2.5.1.17
   ATP + cob(I)yrinate a,c-diamide <=> adenosylcob(III)yrinate a,c-diamide + triphosphate(4-)  (intracellular)
   Genes: MetaCyc_GH9O_1523_MONOMER

810. MNXR61645_i, EC 3.1.21.1
   double-stranded DNA <=> a 5' phosphodinucleotide + a 5'-phosphooligonucleotide  (intracellular)
   Genes: MetaCyc_GH9O_4922_MONOMER

811. MNXR63859_i, EC 3.1.11.5
   double-stranded DNA <=> a 5'-phosphooligonucleotide  (intracellular)
   Genes: MetaCyc_GH9O_3715_MONOMER or MetaCyc_GH9O_3716_MONOMER or MetaCyc_GH9O_3718_MONOMER

812. Adenosine 3',5'-bisphosphate 3'-phosphohydrolase, EC 3.1.3.7
   H2O + adenosine 3',5'-bisphosphate <=> AMP + phosphate  (intracellular)
   Genes: MetaCyc_GH9O_5532_MONOMER
   KEGG R00188

813. MNXR49336_i, EC 5.2.1.8
   peptidylproline (ω = 180) <=> peptidylproline (ω = 0)  (intracellular)
   Genes: MetaCyc_GH9O_116_MONOMER or MetaCyc_GH9O_3021_MONOMER or MetaCyc_GH9O_3117_MONOMER or MetaCyc_GH9O_4284_MONOMER or MetaCyc_GH9O_4286_MONOMER or MetaCyc_GH9O_4308_MONOMER or MetaCyc_GH9O_5521_MONOMER

814. MNXR49556_i
   an epoxyqueuosine34 in tRNA <=> queuosine at position 34 of a tRNA  (intracellular)
   Genes: MetaCyc_GH9O_5477_MONOMER

815. MNXR2316_i, EC 6.3.3.2
   (6R)-5,10-methenyltetrahydrofolate + ADP + phosphate <=> (6S)-5-formyltetrahydrofolate(2-) + ATP  (intracellular)
   Genes: MetaCyc_GH9O_3805_MONOMER

816. MNXR32942_i, EC 5.3.1.5
   aldehydo-D-xylose <=> D-xylulose  (intracellular)
   Genes: MetaCyc_GH9O_4536_MONOMER

817. MNXR5372_i, EC 2.7.1.17
   H(+) + D-xylulose 5-phosphate(2-) + ADP <=> ATP + D-xylulose  (intracellular)
   Genes: MetaCyc_GH9O_4535_MONOMER

818. MNXR62606_i, EC 3.1.1.29
   H2O + Asn-tRNA(Asn) <=> 2 H(+) + L-asparagine zwitterion + tRNA(Asn)  (intracellular)
   Genes: MetaCyc_GH9O_1441_MONOMER

819. MNXR24228_i, EC 3.5.1.28
   GlcNAc-1,6-anhMurNAc-L-Ala-γ-D-Glu-DAP-D-Ala + H2O <=> N-acetyl-β-D-glucosamine(anhydrous)-N-acetylmuramate + L-alanyl-gamma-D-glutamyl-meso-diaminopimelate-D-alanine  (intracellular)
   Genes: MetaCyc_GH9O_181_MONOMER or MetaCyc_GH9O_502_MONOMER or MetaCyc_GH9O_3511_MONOMER or MetaCyc_GH9O_3713_MONOMER or MetaCyc_GH9O_5480_MONOMER

820. MNXR63890_i, EC 3.2.1.52
   N-acetyl-beta-D-glucosamine + 1,6-anhydro-N-acetyl-beta-muramate <=> N-acetyl-β-D-glucosamine(anhydrous)-N-acetylmuramate + H2O  (intracellular)
   Genes: MetaCyc_GH9O_2310_MONOMER

821. MNXR24216_i, EC 3.2.2.20
   3-methyladenine + a DNA containing a purinic site <=> a DNA with alkylated adenine + H2O  (intracellular)
   Genes: MetaCyc_GH9O_4515_MONOMER

822. MNXR37313_i
   beta-D-glucose 1-phosphate(2-) <=> alpha-D-glucose 1-phosphate(2-)  (intracellular)

823. MNXR61951_i, EC 2.4.1.-
   H(+) + dTDP + alpha-D-FucNAc4-(1->4)-beta-D-ManNAcA-(1->4)-D-GlcNAc-undecaprenyl diphosphate <=> beta-D-ManNAcA-(1->4)-alpha-D-GlcNAc-1-diphospho-ditrans,octacis-undecaprenol + dTDP-4-acetamido-4,6-dideoxy-D-galactose  (intracellular)
   Genes: MetaCyc_GH9O_4862_MONOMER

824. MNXR62919_i, EC 3.1.3.27
   H2O + phosphatidylglycerophosphate (1-octadecenoyl(9Z), 2-palmitoyl) <=> phosphate + 1-18:1-2-16:0-phosphatidylglycerol  (intracellular)
   Genes: MetaCyc_GH9O_1538_MONOMER or MetaCyc_GH9O_3156_MONOMER

825. ATP:D-hexose 6-phosphotransferase, EC 2.7.1.1
   H(+) + D-hexose 6-phosphate + ADP <=> D-hexose + ATP  (intracellular)
   Genes: MetaCyc_GH9O_555_MONOMER
   KEGG R02848

826. MNXR2850_i, EC 5.3.1.12
   D-galacturonate <=> D-tagaturonate  (intracellular)
   Genes: MetaCyc_GH9O_3907_MONOMER

827. MNXR23552_i
   (Z)-but-2-ene-1,2,3-tricarboxylate <=> trans-2-methylaconitate  (intracellular)

828. MNXR63869_i, EC 3.9.1.-
   GMP(3-) + N(alpha)-acetyl-L-lysine methyl ester <=> N(epsilon)-(5'-guanylyl)-N(alpha)-acetyl-L-lysine methyl ester + H2O  (intracellular)
   Genes: MetaCyc_GH9O_2314_MONOMER

829. MNXR61712_i, EC 3.2.1.52
   an N-acetyl-β-D-hexosaminide + H2O <=> an N-acetyl-β-D-hexosamine + A  (intracellular)
   Genes: MetaCyc_GH9O_2310_MONOMER

830. MNXR21669_i, EC 4.2.1.-
   H2O + 5-chloro-4-hydroxy-2-oxopentanoate <=> 5-chloro-5-deoxy-D-ribonate  (intracellular)
   Genes: MetaCyc_GH9O_4839_MONOMER

831. MNXR62415_i, EC 3.2.1.52
   H2O + an N-acetyl-D-galactosalaminyl-[glycoprotein] <=> Polysaccharide + N-acetyl-beta-D-galactosamine  (intracellular)
   Genes: MetaCyc_GH9O_2310_MONOMER

832. MNXR62645_i, EC 3.2.1.52
   H2O + beta-D-GlcpNAc-(1->4)-beta-D-GlcpNAc-(1->4)-beta-D-GlcpNAc <=> N-acetyl-D-glucosamine + N,N'-diacetylchitobiose  (intracellular)
   Genes: MetaCyc_GH9O_2310_MONOMER

833. MNXR63871_i
   ADP + single-stranded DNA + phosphate <=> a supercoiled duplex DNA + ATP  (intracellular)
   Genes: MetaCyc_GH9O_2681_MONOMER or MetaCyc_GH9O_4634_MONOMER or MetaCyc_GH9O_4901_MONOMER or MetaCyc_GH9O_5219_MONOMER

834. MNXR20567_i, EC 2.7.1.59
   H(+) + N-acetyl-D-glucosamine 6-phosphate + ADP <=> N-acetyl-beta-D-glucosamine + ATP  (intracellular)
   Genes: MetaCyc_GH9O_2295_MONOMER

835. MNXR19906_i, EC 3.4.21.88
   cleaved repressor LexA <=> repressor LexA  (intracellular)
   Genes: MetaCyc_GH9O_5209_MONOMER

836. MNXR63918_i, EC 3.1.2.-
   H2O + 3-trans,5-cis-tetradecadienoyl-CoA <=> H(+) + CoA + 3-trans,5-cis-tetradecadienoate  (intracellular)
   Genes: MetaCyc_GH9O_3103_MONOMER

837. D-ribose pyranase, EC 5.-.-.-, 5.4.99.-, 5.5.1.n1
   beta-D-ribopyranose <=> beta-D-ribose  (intracellular)
   Genes: MetaCyc_GH9O_4815_MONOMER
   KEGG R08247

838. MNXR19655_i, EC 3.1.22.4
   DNA combined with exogenous DNA to form a recombinational junction <=> resolution of recombinational junction formation of two intact strands  (intracellular)
   Genes: MetaCyc_GH9O_1264_MONOMER

839. MNXR9194_i, EC 5.4.99.29
   a 23S rRNA pseudouridine746 <=> a 23S rRNA uridine746  (intracellular)
   Genes: MetaCyc_GH9O_3365_MONOMER or MetaCyc_GH9O_5176_MONOMER

840. MNXR21744_i, EC 5.4.99.23
   a 23S rRNA pseudouridine1911/1915/1917 <=> a 23S rRNA uridine1911/1915/1917  (intracellular)
   Genes: MetaCyc_GH9O_3365_MONOMER or MetaCyc_GH9O_5176_MONOMER

841. MNXR24435_i, EC 3.1.3.12
   trehalose-cis-keto-mono-mycolate + phosphate <=> 6-O-cis-keto-mycolyl-trehalose-6-phosphate + H2O  (intracellular)
   Genes: MetaCyc_GH9O_1227_MONOMER

842. MNXR9197_i, EC 5.4.99.20
   a 23S rRNA pseudouridine2457 <=> a 23S rRNA uridine2457  (intracellular)
   Genes: MetaCyc_GH9O_3365_MONOMER or MetaCyc_GH9O_5176_MONOMER

843. MNXR24432_i, EC 3.1.3.12
   alpha,alpha'-trehalose 6-mycolate + phosphate <=> 6-O-mycolyl-trehalose-6-phosphate + H2O  (intracellular)
   Genes: MetaCyc_GH9O_1227_MONOMER

844. MNXR21745_i, EC 5.4.99.24
   a 23S rRNA pseudouridine955/2504/2580 <=> a 23S rRNA uridine955/2504/2580  (intracellular)
   Genes: MetaCyc_GH9O_2335_MONOMER or MetaCyc_GH9O_3365_MONOMER or MetaCyc_GH9O_5176_MONOMER

845. MNXR9198_i, EC 5.4.99.21
   a 23S rRNA pseudouridine2604 <=> a uridine2604 in 23S rRNA  (intracellular)
   Genes: MetaCyc_GH9O_3365_MONOMER or MetaCyc_GH9O_5176_MONOMER

846. MNXR24436_i, EC 3.1.3.12
   trehalose-trans-keto-mono-mycolate + phosphate <=> 6-O-trans-keto-mycolyl-trehalose-6-phosphate + H2O  (intracellular)
   Genes: MetaCyc_GH9O_1227_MONOMER

847. MNXR9199_i, EC 5.4.99.22
   a pseudouridine2605 in 23S rRNA <=> a 23S rRNA uridine2605  (intracellular)
   Genes: MetaCyc_GH9O_3365_MONOMER or MetaCyc_GH9O_5176_MONOMER

848. MNXR24433_i, EC 3.1.3.12
   trehalose-cis-methoxy-mono-mycolate + phosphate <=> 6-O-cis-methoxy-mycolyl-trehalose-6-phosphate + H2O  (intracellular)
   Genes: MetaCyc_GH9O_1227_MONOMER

849. MNXR24434_i, EC 3.1.3.12
   trehalose-trans-methoxy-mono-mycolate + phosphate <=> 6-O-trans-methoxy-mycolyl-trehalose-6-phosphate + H2O  (intracellular)
   Genes: MetaCyc_GH9O_1227_MONOMER

850. MNXR20632_i, EC 2.7.11.5
   a phosphorylated isocitrate dehydrogenase + ADP <=> an isocitrate dehydrogenase + ATP  (intracellular)
   Genes: MetaCyc_GH9O_5168_MONOMER

851. MNXR20792_i
   (S)-4,5-dihydroxypentane-2,3-dione <=> (2S,4S)-2-methyl-2,4-dihydroxydihydrofuran-3-one  (intracellular)

852. MNXR20794_i
   H2O + (2S,4S)-2-methyl-2,4-dihydroxydihydrofuran-3-one <=> (2S,4S)-2-methyl-2,3,3,4-tetrahydroxytetrahydrofuran  (intracellular)

853. MNXR20037_i, EC 5.3.3.14
   a cis-Δ3-decenoyl-[acp] <=> a trans-Δ2-decenoyl-[acp]  (intracellular)

854. MNXR63002_i
   2-Hydroxy-2,4-pentadienoate <=> (3Z)-2-oxopent-3-enoate  (intracellular)

855. MNXR24096_i, EC 1.14.13.105
   H(+) + 3-isopropenyl-6-oxoheptanoate <=> 7-hydroxy-4-isopropenyl-7-methyloxepan-2-one  (intracellular)

856. RXN-14026
   CMP + H2O <=> cytidine + phosphate  (intracellular)
   Genes: MetaCyc_GH9O_3066_MONOMER

857. MNXR63184_i
   2-acylglycerol <=> a monoacylglycerol  (intracellular)

858. MNXR11325_i, EC 2.7.8.26
   H(+) + GMP(3-) + adenosylcobalamin 5'-phosphate <=> adenosylcobinamide-GDP + alpha-ribazole 5'-phosphate(2-)  (intracellular)
   Genes: MetaCyc_GH9O_1086_MONOMER

859. MNXR9339_i, EC 3.1.3.73
   H2O + adenosylcobalamin 5'-phosphate <=> adenosylcobalamin + phosphate  (intracellular)
   Genes: MetaCyc_GH9O_2900_MONOMER

860. MNXR22398_i
   2,3-diketogulonate <=> 2-carboxy-L-xylonolactone  (intracellular)

861. MNXR22399_i
   H2O + 2-carboxy-L-xylonolactone <=> H(+) + 2-carboxy-L-threo-pentonate  (intracellular)

862. MNXR61609_i, EC 2.7.1.156
   H(+) + a purine diphosphate + adenosylcobinamide phosphate(1-) <=> a purine triphosphate + adenosylcobinamide  (intracellular)
   Genes: MetaCyc_GH9O_1085_MONOMER

863. MNXR22400_i
   cyclic- 3,4-O-oxalyl-L-threonate <=> cyclic-2,3-O-oxalyl-L-threonate  (intracellular)

864. 2-Deoxy-D-glucose 6-phosphate phosphohydrolase, EC 3.1.3.68
   H2O + 2-deoxy-D-glucose 6-phosphate <=> phosphate + 2-deoxy-D-glucose  (intracellular)
   Genes: MetaCyc_GH9O_2015_MONOMER
   KEGG R02587

865. MNXR24190_i, EC 6.5.1.-
   a 3' half-tRNA molecule with a hydroxyl on its 5' end <=> a ligated tRNA  (intracellular)
   Genes: MetaCyc_GH9O_238_MONOMER

866. MNXR24355_i
   ferric (2,3-dihydroxybenzoylserine)3 <=> ferric enterobactin + H2O  (intracellular)
   Genes: MetaCyc_GH9O_2970_MONOMER

867. MNXR9192_i, EC 5.4.99.27
   a tRNA pseudouridine13 <=> a tRNA uridine13  (intracellular)
   Genes: MetaCyc_GH9O_3677_MONOMER

868. MNXR9193_i, EC 5.4.99.28
   a tRNA pseudouridine32 <=> a tRNA uridine32  (intracellular)
   Genes: MetaCyc_GH9O_3677_MONOMER

869. MNXR1900_i
   3 H2O + enterobactin <=> 3 H(+) + 3 N-(2,3-dihydroxybenzoyl)-L-serinate  (intracellular)
   Genes: MetaCyc_GH9O_2970_MONOMER

870. MNXR9190_i, EC 5.4.99.25
   a tRNA pseudouridine55 <=> a tRNA uridine55  (intracellular)
   Genes: MetaCyc_GH9O_3677_MONOMER

871. MNXR24324_i, EC 3.1.13.1
   AMP + RNase II substrate with no poly-A tail <=> RNase II poly-A substrate mRNA  (intracellular)
   Genes: MetaCyc_GH9O_666_MONOMER or MetaCyc_GH9O_1550_MONOMER or MetaCyc_GH9O_1884_MONOMER or MetaCyc_GH9O_4188_MONOMER

872. MNXR9191_i, EC 5.4.99.26
   a tRNA pseudouridine65 <=> a tRNA uridine65  (intracellular)
   Genes: MetaCyc_GH9O_3677_MONOMER

873. MNXR62124_i
   (S)-4,5-dihydroxypentane-2,3-dione <=> (2R,4S)-2-methyl-2,4-dihydroxydihydrofuran-3-one  (intracellular)

874. MNXR62125_i
   H2O + (2R,4S)-2-methyl-2,4-dihydroxydihydrofuran-3-one <=> (2R,4S)-2-methyltetrahydrofuran-2,3,3,4-tetrol  (intracellular)

875. MNXR19561_i, EC 2.7.10.1, 2.7.10.2
   H(+) + ADP + a protein-L-tyrosine phosphate <=> ATP + a [protein]-L-tyrosine  (intracellular)
   Genes: MetaCyc_GH9O_912_MONOMER

876. MNXR20666_i, EC 3.1.3.48
   H2O + a protein-L-tyrosine phosphate <=> a [protein]-L-tyrosine + phosphate  (intracellular)
   Genes: MetaCyc_GH9O_911_MONOMER

877. MNXR63637_i, EC 2.6.1.-
   H(+) + an aminated amine donor + vanillin <=> vanillylamine + a deaminated amine donor  (intracellular)
   Genes: MetaCyc_GH9O_2952_MONOMER

878. MNXR61838_i, EC 5.99.1.3
   ATP + double-stranded DNA <=> a negatively supercoiled DNA + ADP + phosphate  (intracellular)
   Genes: MetaCyc_GH9O_714_MONOMER or MetaCyc_GH9O_4763_MONOMER

879. MNXR20040_i, EC 5.99.1.2
   a negatively supercoiled DNA <=> a relaxed DNA  (intracellular)
   Genes: MetaCyc_GH9O_1529_MONOMER or MetaCyc_GH9O_2042_MONOMER or MetaCyc_GH9O_3954_MONOMER or MetaCyc_GH9O_3962_MONOMER or MetaCyc_GH9O_5336_MONOMER

880. MNXR63919_i
   3-trans,5-cis-tetradecadienoyl-CoA <=> 2-trans,5-cis-tetradecadienoyl-CoA  (intracellular)

881. MNXR24269_i
   H2O + 2-trans,5-cis-tetradecadienoyl-CoA <=> 3-hydroxy-5-cis-tetradecenoyl-CoA  (intracellular)

882. MNXR49853_i, EC 3.4.-.-
   H2O + peptidoglycan D-alanyl-DAP crosslink <=> peptidoglycan tetrapeptide, glycan chain 1 + peptidoglycan tetrapeptide, glycan chain 2  (intracellular)
   Genes: MetaCyc_GH9O_849_MONOMER

883. ATP:1,6-anhydro-N-acetylmuramate 6-phosphotransferase, EC 2.7.1.170
   H2O + 1,6-anhydro-N-acetyl-beta-muramate + ATP <=> H(+) + N-acetyl-beta-muramate 6-phosphate + ADP  (intracellular)
   Genes: MetaCyc_GH9O_1872_MONOMER
   KEGG R09640

884. MNXR37949_i, EC 3.2.1.177
   H2O + xylan <=> alpha-D-xylose  (intracellular)
   Genes: MetaCyc_GH9O_4640_MONOMER

885. BIOMASS_REACTION
   glycine + L-tyrosine zwitterion + L-aspartate(1-) + L-lysinium(1+) + L-threonine zwitterion + L-isoleucine zwitterion + L-leucine zwitterion + L-valine zwitterion + L-argininium(1+) + L-asparagine zwitterion + glutamate(1-) + L-glutamine zwitterion + L-proline + L-histidine zwitterion + L-alanine zwitterion + L-serine + L-cysteine zwitterion + L-methionine zwitterion + L-phenylalanine + L-tryptophan zwitterion + AMP + GMP(3-) + CMP + UMP(2-) + dAMP + dGMP(2-) + dCMP(2-) + dTMP + glycogen + ATP => ADP + phosphate + biomass  (biomass)

886. Arylsulfate:phenol sulfotransferase, EC 2.8.2.22
   aryl sulfate + phenol <=> aryl sulfate + phenol  (intracellular)
   Genes: MetaCyc_GH9O_3975_MONOMER
   KEGG R02996

887. MNXR20651_i, EC 2.7.4.1
   ATP + long chain polyphosphate <=> long chain polyphosphate + ADP  (intracellular)
   Genes: MetaCyc_GH9O_441_MONOMER

888. MNXR20341_i, EC 3.6.1.11
   H2O + long chain polyphosphate <=> long chain polyphosphate + phosphate  (intracellular)
   Genes: MetaCyc_GH9O_440_MONOMER

889. MNXR19827_i, EC 3.4.11.-, 3.4.11.2, 3.4.21.-
   polypeptide <=> 2 polypeptide  (intracellular)
   Genes: MetaCyc_GH9O_266_MONOMER or MetaCyc_GH9O_4163_MONOMER or MetaCyc_GH9O_4165_MONOMER or MetaCyc_GH9O_2499_MONOMER